One subsystem of KpSC_pan_metabolic_model_v2 (lazzarigioele/paper_gempipe), a genome-scale metabolic model of Klebsiella pneumoniae subsp. pneumoniae MGH 78578: 8 reactions and 7 genes.
The model file names no subsystems; reactions are grouped by the subsystem or pathway that their identifiers have in BiGG, VMH, KEGG or MetaCyc, so a group may be only a fragment of its pathway.

- 2,3,5-Trichlorodienelactone + H2O → 2,3,5-Trichloromaleylacetate in the cytosol. 2,3,5-trichlorodienelactone lactonohydrolase, encoded by KPN_03421 or KPN_04326 or 16870_8_42_00192.
- cis-2-Chlorodienelactone + H2O → 2-Chloromaleylacetate in the cytosol. 2-Chloromaleylacetate Carboxymethylenebutenolidase, encoded by KPN_03421 or KPN_04326 or 16870_8_42_00192.
- 3-Chloro-cis,cis-muconate → 4-Methylenebut-2-en-4-olide + Chloride + CO2 + H+ in the cytosol. 3-Chloro-cis,cis-muconate degradation, encoded by KPN_01875.
- 4-Methylenebut-2-en-4-olide + H2O → cis-Acetylacrylate in the cytosol. Protoanemonin lactonohydrolase, encoded by KPN_03421 or KPN_04326 or 16870_8_42_00192.
- Chloride + Glycolate + H+ ⇌ Chloroacetate + H2O in the cytosol. Chloroacetic acid halidohydrolase, encoded by Klebsiella_variicola_KSB2_3A_05235 or K_quasi_quasi_18A069_01741 or 16870_8_84_04760.
- 2,5-Dichloro-carboxymethylenebut-2-en-4-olide + H2O → 2,5-Dichloro-4-oxohex-2-enedioate in the cytosol. 4-carboxymethylenebut-2-en-4-olide lactonohydrolase, encoded by KPN_03421 or KPN_04326 or 16870_8_42_00192.
- 4-carboxylatomethylenebut-2-en-4-olide + H2O → H+ + Maleylacetate in the cytosol. CARBOXYMETHYLENEBUTENOLIDASE-RXN, encoded by KPN_04326 or KPN_03421 or 16870_8_42_00192.
- H2O + Trans-dienelactone → H+ + Maleylacetate in the cytosol. Carboxymethylenebutenolidase, encoded by KPN_04326 or KPN_03421 or 16870_8_42_00192.

Subsystem: Chlorocyclohexane and chlorobenzene degradation